Lactobacillus plantarum strain RI-048 (Tjmoutinho/Lactobacillus): Glycerophospholipid metabolism
Organism: Lactiplantibacillus plantarum
10 reactions and 11 genes.
The model file names no subsystems; reactions are grouped by the subsystem or pathway that their identifiers have in BiGG, VMH, KEGG or MetaCyc, so a group may be only a fragment of its pathway.

1. sn-Glycero-3-phosphocholine glycerophosphohydrolase (rxn00758_c), EC 3.1.4.2, 3.1.4.46
   H2O + Glycerophosphocholine -> H+ + Glycerol-3-phosphate + Choline  (cytosol)
   Genes: 1590_._358_._peg_._1956 or 1590_._358_._peg_._2463 or 1590_._358_._peg_._695

2. sn-Glycerol-3-phosphate:oxygen 2-oxidoreductase (rxn00614_c), EC 1.1.3.21
   O2 + Glycerol-3-phosphate -> H2O2 + Glycerone-phosphate  (cytosol)
   Genes: 1590_._358_._peg_._1557

3. sn-Glycerol-3-phosphate:NADP+ 2-oxidoreductase (rxn00612_c), EC 1.1.1.94
   NADP + Glycerol-3-phosphate <-> NADPH + H+ + Glycerone-phosphate  (cytosol)
   Genes: 1590_._358_._peg_._1707 or 1590_._358_._peg_._1707

4. sn-Glycerol-3-phosphate:NAD+ 2-oxidoreductase (rxn00611_c), EC 1.1.1.8, 1.1.1.94
   NAD + Glycerol-3-phosphate <-> NADH + H+ + Glycerone-phosphate  (cytosol)
   Genes: 1590_._358_._peg_._1707 or 1590_._358_._peg_._1707

5. Acyl-CoA:glycerone-phosphate O-acyltransferase (rxn05919_c), EC 2.3.1.42
   Glycerone-phosphate + Acyl-CoA <-> CoA + Acylglycerone phosphate  (cytosol)
   Genes: 1590_._358_._peg_._662

6. sn-Glycero-3-phosphoethanolamine glycerophosphohydrolase (rxn01073_c), EC 3.1.4.2, 3.1.4.46
   H2O + Glycerophosphoethanolamine <-> H+ + Glycerol-3-phosphate + Aminoethanol  (cytosol)
   Genes: 1590_._358_._peg_._1956 or 1590_._358_._peg_._2463 or 1590_._358_._peg_._695

7. CTP:sn-glycerol-3-phosphate cytidylyltransferase (rxn00621_c), EC 2.7.7.39
   CTP + Glycerol-3-phosphate <-> PPi + CDPglycerol  (cytosol)
   Genes: 1590_._358_._peg_._3001 or 1590_._358_._peg_._3025

8. ethanolamine ammonia-lyase (acetaldehyde-forming) (rxn00539_c), EC 4.3.1.7
   Aminoethanol <-> NH3 + Acetaldehyde  (cytosol)
   Genes: 1590_._358_._peg_._2761

9. ATP:choline phosphotransferase (rxn00751_c), EC 2.7.1.32
   ATP + Choline <-> ADP + H+ + Phosphocholine  (cytosol)
   Genes: 1590_._358_._peg_._1787

10. CTP:ethanolamine-phosphate cytidylyltransferase (rxn01479_c), EC 2.7.7.14
   CTP + Phosphoethanolamine <-> PPi + CDPethanolamine  (cytosol)
   Genes: 1590_._358_._peg_._2503

Genes: 1590_._358_._peg_._2761, 1590_._358_._peg_._1557, 1590_._358_._peg_._1707, 1590_._358_._peg_._1956, 1590_._358_._peg_._2463, 1590_._358_._peg_._695, 1590_._358_._peg_._2503, 1590_._358_._peg_._1787, 1590_._358_._peg_._662, 1590_._358_._peg_._3001, 1590_._358_._peg_._3025